LPlantarum (Anna-cell/mimeco): glyphosate degradation III
Organism: an organism or community that the file does not name
6 reactions and 4 genes.

- H2O + PPi -> 2 Phosphate + H+ in the cytosol. diphosphate phosphohydrolase (EC 3.6.1.1), encoded by WP_013355553.1.
- H2O + Triphosphate -> PPi + Phosphate + H+ in the cytosol. Triphosphate phosphohydrolase (EC 3.6.1.1), encoded by WP_013355553.1.
- PRPP + Adenine -> PPi + H+ + AMP in the cytosol. AMP:diphosphate phospho-D-ribosyltransferase (EC 2.4.2.7), encoded by WP_003640768.1 or WP_003642086.1.
- PRPP + Guanine -> PPi + H+ + GMP in the cytosol. GMP:diphosphate 5-phospho-alpha-D-ribosyltransferase (EC 2.4.2.7), encoded by WP_003640768.1 or WP_003641335.1 or WP_003642086.1.
- PRPP + 5-Amino-4-imidazolecarboxyamide -> PPi + H+ + AICAR in the cytosol. 1-(5'-Phosphoribosyl)-5-amino-4-imidazolecarboxamide:pyrophosphate phosphoribosyltransferase (EC 2.4.2.7), encoded by WP_003640768.1.
- PPi + H+ + AICAR <-> PRPP + C04051 in the cytosol. adenine phosphoribosyltransferase (EC 2.4.2.7), encoded by WP_003640768.1.

Genes: WP_013355553.1, WP_003640768.1, WP_003642086.1, WP_003641335.1